unknown_taxon_SEED_model (freiburgermsu/CommScores): enterobacterial common antigen biosynthesis
Organism: an organism or community that the file does not name
4 reactions and 8 genes.
The model file names no subsystems; reactions are grouped by the subsystem or pathway that their identifiers have in BiGG, VMH, KEGG or MetaCyc, so a group may be only a fragment of its pathway.

reaction | equation | compartment | EC | gene rule | PMID
dTDP-4-amino-4,6-dideoxy-D-glucose acetyltransferase | Acetyl-CoA + dTDP-4-amino-4,6-dideoxy-D-galactose → CoA + H+ + dTDP-4-acetamido-4,6-dideoxy-D-galactose | cytosol | 2.3.1.-, 2.3.1.210 | PAg3_S12_assembly.RAST.CDS.3627 or PAg3_S12_assembly.RAST.CDS.3627_mRNA | -
dTDP-N-4-acetamido-4,6-dideoxy-D-galactose transferase | dTDP-4-acetamido-4,6-dideoxy-D-galactose + Undecaprenyl-diphospho-N-acetylglucosamine-N-acetylmannosaminuronate ⇌ dTDP + Undecaprenyl-diphospho N-acetylglucosamine-N-acetylmannosaminuronate-N-acetamido-4,6-dideoxy-D-galactose | cytosol | 2.4.1.-, 2.4.1.325 | PAg3_S12_assembly.RAST.CDS.3624 or PAg3_S12_assembly.RAST.CDS.3624_mRNA | -
UDP N acetyl D glucosamine undecaprenyl phosphate N acetyl D glucosamine phosphotransferase | UDP-N-acetylglucosamine + Undecaprenylphosphate ⇌ UMP + Undecaprenyl diphospho N-acetyl-glucosamine | cytosol | 2.7.8.33 | PAg3_S12_assembly.RAST.CDS.3633 or PAg3_S12_assembly.RAST.CDS.3633_mRNA | -
dTDP-4-amino-4,6-dideoxy-D-galactose:2-oxoglutarate aminotransferase | 2-Oxoglutarate + dTDP-4-amino-4,6-dideoxy-D-galactose ⇌ L-Glutamate + dTDP-4-oxo-6-deoxy-D-glucose | cytosol | 2.6.1.-, 2.6.1.33, 2.6.1.59 | PAg3_S12_assembly.RAST.CDS.3626 or PAg3_S12_assembly.RAST.CDS.3626_mRNA | -